# Metabolic pathways - Burkholderia mallei NCTC 10247 (part 4 of 10)
KEGG pathway bmn01100
Organism: Burkholderia mallei NCTC 10247 (Prokaryotes > Bacteria > Betaproteobacteria > Burkholderia)
Derived from the reference map by orthology, which does not show that the pathway is active here.

Betaine degradation, bacteria, betaine => pyruvate (module M00975, complete in this genome):
Step 2: N,N-Dimethylglycine <=> Sarcosine. N,N-Dimethylglycine + 2 Oxidized ferredoxin + H2O <=> Sarcosine + Formaldehyde + 2 Reduced ferredoxin + 2 H+ (R13028, EC 1.5.7.3). Catalysed by N,N-dimethylglycine/sarcosine dehydrogenase: BMA10247_A1976; N,N-dimethylglycine/sarcosine dehydrogenase ferredoxin subunit: BMA10247_A1975; N,N-dimethylglycine/sarcosine catabolism electron transfer flavoprotein subunit alpha: BMA10247_A1974; N,N-dimethylglycine/sarcosine catabolism electron transfer flavoprotein subunit beta: BMA10247_A1973.
Step 3: Sarcosine <=> Glycine. Sarcosine + 2 Oxidized ferredoxin + H2O <=> Glycine + Formaldehyde + 2 Reduced ferredoxin + 2 H+ (R13029, EC 1.5.7.3). Catalysed by N,N-dimethylglycine/sarcosine dehydrogenase: BMA10247_A1976; N,N-dimethylglycine/sarcosine dehydrogenase ferredoxin subunit: BMA10247_A1975; N,N-dimethylglycine/sarcosine catabolism electron transfer flavoprotein subunit alpha: BMA10247_A1974; N,N-dimethylglycine/sarcosine catabolism electron transfer flavoprotein subunit beta: BMA10247_A1973.
Step 4: Glycine <=> L-Serine. 5,10-Methylenetetrahydrofolate + Glycine + H2O <=> Tetrahydrofolate + L-Serine (R00945, EC 2.1.2.1). Catalysed by glycine hydroxymethyltransferase: glyA_1 (BMA10247_1942), glyA_2 (BMA10247_A1979).
Step 5: L-Serine <=> Pyruvate. L-Serine <=> Pyruvate + Ammonia (R00220, EC 4.3.1.17, 4.3.1.19). Catalysed by L-serine dehydratase: sdaA (BMA10247_3056); threonine dehydratase: tdcB (BMA10247_1263), ilvA (BMA10247_2392), BMA10247_A1315.

Adenine ribonucleotide biosynthesis, IMP => ADP,ATP (module M00049, complete in this genome):
Step 1: IMP <=> N6-(1,2-Dicarboxyethyl)-AMP. GTP + IMP + L-Aspartate <=> GDP + Orthophosphate + N6-(1,2-Dicarboxyethyl)-AMP (R01135, EC 6.3.4.4). Catalysed by adenylosuccinate synthase: purA (BMA10247_1095).
Step 2: N6-(1,2-Dicarboxyethyl)-AMP <=> AMP. N6-(1,2-Dicarboxyethyl)-AMP <=> Fumarate + AMP (R01083, EC 4.3.2.2). Catalysed by adenylosuccinate lyase: purB.
Step 3: AMP <=> ADP. ATP + AMP <=> 2 ADP (R00127, EC 2.7.4.3). Catalysed by adenylate kinase: adk (BMA10247_2154).
Step 4: ADP <=> ATP. ATP + NDP <=> ADP + Nucleoside triphosphate (R00331, EC 2.7.4.6). Catalysed by nucleoside-diphosphate kinase: ndk.

CMP-KDO biosynthesis, ribulose-5P => CMP-KDO (module M00063, complete in this genome):
Step 1: D-Ribulose 5-phosphate <=> D-Arabinose 5-phosphate. D-Arabinose 5-phosphate <=> D-Ribulose 5-phosphate (R01530, EC 5.3.1.13). Catalysed by arabinose-5-phosphate isomerase: BMA10247_2947.
Step 2: D-Arabinose 5-phosphate <=> 3-Deoxy-D-manno-octulosonate 8-phosphate. 3-Deoxy-D-manno-octulosonate 8-phosphate + Orthophosphate <=> Phosphoenolpyruvate + D-Arabinose 5-phosphate + H2O (R03254, EC 2.5.1.55). Catalysed by 2-dehydro-3-deoxyphosphooctonate aldolase (KDO 8-P synthase): kdsA (BMA10247_1467).
Step 3: 3-Deoxy-D-manno-octulosonate 8-phosphate <=> 3-Deoxy-D-manno-octulosonate. 3-Deoxy-D-manno-octulosonate 8-phosphate + H2O <=> 3-Deoxy-D-manno-octulosonate + Orthophosphate (R03350, EC 3.1.3.45). Catalysed by 3-deoxy-D-manno-octulosonate 8-phosphate phosphatase (KDO 8-P phosphatase): BMA10247_2946.
Step 4: 3-Deoxy-D-manno-octulosonate <=> CMP-3-deoxy-D-manno-octulosonate. CTP + 3-Deoxy-D-manno-octulosonate <=> Diphosphate + CMP-3-deoxy-D-manno-octulosonate (R03351, EC 2.7.7.38). Catalysed by 3-deoxy-manno-octulosonate cytidylyltransferase (CMP-KDO synthetase): kdsB (BMA10247_2153).

Entner-Doudoroff pathway, glucose-6P => glyceraldehyde-3P + pyruvate (module M00008, complete in this genome):
Step 1: beta-D-Glucose 6-phosphate <=> D-Glucono-1,5-lactone 6-phosphate. Reaction R02736 (zwf), as in step 1 of module M00004.
Step 2: D-Glucono-1,5-lactone 6-phosphate <=> 6-Phospho-D-gluconate. Reaction R02035 (pgl, BMA10247_0313), as in step 2 of module M00004.
Step 3: 6-Phospho-D-gluconate <=> 2-Dehydro-3-deoxy-6-phospho-D-gluconate. 6-Phospho-D-gluconate <=> 2-Dehydro-3-deoxy-6-phospho-D-gluconate + H2O (R02036, EC 4.2.1.12). Catalysed by phosphogluconate dehydratase: edd (BMA10247_2632).
Step 4: 2-Dehydro-3-deoxy-6-phospho-D-gluconate <=> D-Glyceraldehyde 3-phosphate + Pyruvate (R05605, EC 4.1.2.14). Catalysed by 2-dehydro-3-deoxyphosphogluconate aldolase / (4S)-4-hydroxy-2-oxoglutarate aldolase: eda (BMA10247_2631).

Assimilatory sulfate reduction, sulfate => H2S (module M00176, complete in this genome):
Step 1: Sulfate <=> Adenylyl sulfate. ATP + Sulfate <=> Diphosphate + Adenylyl sulfate (R00529, EC 2.7.7.4). Catalysed by sulfate adenylyltransferase subunit 1: cysN (BMA10247_1658); sulfate adenylyltransferase subunit 2: cysD-2 (BMA10247_1399), cysD-1 (BMA10247_1659).
Step 2: Adenylyl sulfate <=> 3'-Phosphoadenylyl sulfate. ATP + Adenylyl sulfate <=> ADP + 3'-Phosphoadenylyl sulfate (R00509, EC 2.7.1.25). Catalysed by adenylylsulfate kinase: BMA10247_1416, cysC-1 (BMA10247_1690), cysC-2 (BMA10247_A0177).
Step 3: 3'-Phosphoadenylyl sulfate <=> Sulfite. Thioredoxin + 3'-Phosphoadenylyl sulfate <=> Thioredoxin disulfide + Sulfite + Adenosine 3',5'-bisphosphate (R02021, EC 1.8.4.8). Catalysed by phosphoadenosine phosphosulfate reductase: BMA10247_1660.
Step 4: Sulfite <=> Hydrogen sulfide. Hydrogen sulfide + 3 NADP+ + 3 H2O <=> Sulfite + 3 NADPH + 3 H+ (R00858, EC 1.8.1.2). Catalysed by sulfite reductase (NADPH) flavoprotein alpha-component: BMA10247_A1247; sulfite reductase (NADPH) hemoprotein beta-component: BMA10247_0525, cysI (BMA10247_1662).

Glycine cleavage system (module M00621, complete in this genome):
Step 1: Glycine + Lipoylprotein <=> [Protein]-S8-aminomethyldihydrolipoyllysine + CO2 (R03425, EC 1.4.4.2). Catalysed by glycine cleavage system P protein (glycine dehydrogenase): gcvP (BMA10247_3058).
Step 2: [Protein]-S8-aminomethyldihydrolipoyllysine + Tetrahydrofolate <=> Dihydrolipoylprotein + 5,10-Methylenetetrahydrofolate + Ammonia (R04125, EC 2.1.2.10). Catalysed by glycine cleavage system T protein (aminomethyltransferase): gcvT (BMA10247_3061).
Step 3: Dihydrolipoylprotein <=> Lipoylprotein. Dihydrolipoylprotein + NAD+ <=> Lipoylprotein + NADH + H+ (R03815, EC 1.8.1.4). Catalysed by dihydrolipoyl dehydrogenase: lpdA_1, lpdA_2, lpdA_3.
Step 4: From the substrate of step 2: Glycine + Tetrahydrofolate <=> Ammonia + 5,10-Methylenetetrahydrofolate. Glycine + Tetrahydrofolate + NAD+ <=> 5,10-Methylenetetrahydrofolate + Ammonia + CO2 + NADH + H+ (R01221, EC 1.4.1.27). Catalysed by glycine cleavage system P protein (glycine dehydrogenase): gcvP; dihydrolipoyl dehydrogenase: lpdA_1, lpdA_2, lpdA_3; glycine cleavage system T protein (aminomethyltransferase): gcvT; glycine cleavage system H protein: gcvH (BMA10247_3060).

Catechol ortho-cleavage, catechol => 3-oxoadipate (module M00568, complete in this genome):
Step 1: Catechol <=> cis,cis-Muconate. Catechol + Oxygen <=> cis,cis-Muconate (R00817, EC 1.13.11.1). Catalysed by catechol 1,2-dioxygenase: catA (BMA10247_A0230).
Step 2: cis,cis-Muconate <=> (S)-5-Oxo-2,5-dihydrofuran-2-acetate (R06989, EC 5.5.1.1). Catalysed by muconate cycloisomerase: catB (BMA10247_A0231).
Step 3: (S)-5-Oxo-2,5-dihydrofuran-2-acetate <=> 2-Oxo-2,3-dihydrofuran-5-acetate (R06990, EC 5.3.3.4). Catalysed by muconolactone D-isomerase: catC (BMA10247_A0229).
Step 4: 2-Oxo-2,3-dihydrofuran-5-acetate <=> 3-Oxoadipate. 2-Oxo-2,3-dihydrofuran-5-acetate + H2O <=> 3-Oxoadipate (R02991, EC 3.1.1.24). Catalysed by 3-oxoadipate enol-lactonase: BMA10247_A0059.

Leucine biosynthesis, 2-oxoisovalerate => 2-oxoisocaproate (module M00432, complete in this genome):
Step 1: 3-Methyl-2-oxobutanoic acid + Acetyl-CoA <=> alpha-Isopropylmalate. alpha-Isopropylmalate + CoA <=> Acetyl-CoA + 3-Methyl-2-oxobutanoic acid + H2O (R01213, EC 2.3.3.13). Catalysed by 2-isopropylmalate synthase: leuA-1 (BMA10247_2913).
Step 2: alpha-Isopropylmalate => (2R,3S)-3-Isopropylmalate. alpha-Isopropylmalate <=> 2-Isopropylmaleate + H2O (R03968, EC 4.2.1.33). Catalysed by 3-isopropylmalate/(R)-2-methylmalate dehydratase large subunit: leuC (BMA10247_A0520); 3-isopropylmalate/(R)-2-methylmalate dehydratase small subunit: leuD (BMA10247_A0522). Then: (2R,3S)-3-Isopropylmalate <=> 2-Isopropylmaleate + H2O (R04001, EC 4.2.1.33). Catalysed by 3-isopropylmalate/(R)-2-methylmalate dehydratase large subunit: leuC; 3-isopropylmalate/(R)-2-methylmalate dehydratase small subunit: leuD.
Step 3: (2R,3S)-3-Isopropylmalate <=> 4-Methyl-2-oxopentanoate. (2R,3S)-3-Isopropylmalate + NAD+ <=> (2S)-2-Isopropyl-3-oxosuccinate + NADH + H+ (R04426, EC 1.1.1.85). Catalysed by 3-isopropylmalate dehydrogenase: leuB (BMA10247_A0523). Then: 4-Methyl-2-oxopentanoate + CO2 <=> (2S)-2-Isopropyl-3-oxosuccinate (R01652). Non-enzymatic.

Fatty acid biosynthesis, initiation (module M00082, complete in this genome):
Step 1: Acetyl-CoA <=> Malonyl-CoA. ATP + Acetyl-CoA + HCO3- <=> ADP + Orthophosphate + Malonyl-CoA (R00742, EC 6.4.1.2). Catalysed by acetyl-CoA carboxylase, biotin carboxylase subunit: accC (BMA10247_3282), accC (BMA10247_A2158); acetyl-CoA carboxylase carboxyl transferase subunit alpha: accA (BMA10247_1430); acetyl-CoA carboxylase carboxyl transferase subunit beta: accD (BMA10247_A0532); acetyl-CoA carboxylase biotin carboxyl carrier protein: accB (BMA10247_3283), BMA10247_A2157.
Step 2: Malonyl-CoA <=> Malonyl-[acyl-carrier protein]. Malonyl-CoA + Acyl-carrier protein <=> CoA + Malonyl-[acyl-carrier protein] (R01626, EC 2.3.1.39). Catalysed by [acyl-carrier-protein] S-malonyltransferase: BMA10247_0545, fabD-2 (BMA10247_1801).
Step 3: From the substrate of step 1: Acetyl-CoA <=> Acetyl-[acyl-carrier protein]. Reaction R01624. No gene is listed for this step.
Step 4: Acetyl-[acyl-carrier protein] + Malonyl-[acyl-carrier protein] <=> Acetoacetyl-[acp]. Reaction R04355 (fabF), as in step 1 of module M00083.
  Alternative to steps 3-4: Acetyl-CoA + Malonyl-[acyl-carrier protein] <=> Acetoacetyl-[acp]. Acetyl-CoA + Malonyl-[acyl-carrier protein] <=> Acetoacetyl-[acp] + CoA + CO2 (R10707, EC 2.3.1.180). Catalysed by 3-oxoacyl-[acyl-carrier-protein] synthase III: fabH (BMA10247_1802), BMA10247_3095, BMA10247_3097.

dTDP-L-Rha biosynthesis, Glc-1P => dTDP-L-Rha (module M00793, complete in this genome):
Step 1: D-Glucose 1-phosphate <=> dTDP-glucose. dTTP + D-Glucose 1-phosphate <=> Diphosphate + dTDP-glucose (R02328, EC 2.7.7.24). Catalysed by glucose-1-phosphate thymidylyltransferase: rfbA (BMA10247_1851).
Step 2: dTDP-glucose <=> dTDP-4-oxo-6-deoxy-D-glucose. dTDP-glucose <=> dTDP-4-oxo-6-deoxy-D-glucose + H2O (R06513, EC 4.2.1.46). Catalysed by dTDP-glucose 4,6-dehydratase: rfbB (BMA10247_1852).
Step 3: dTDP-4-oxo-6-deoxy-D-glucose <=> dTDP-4-dehydro-beta-L-rhamnose (R06514, EC 5.1.3.13). Catalysed by dTDP-4-dehydrorhamnose 3,5-epimerase: rfbC (BMA10247_1850).
Step 4: dTDP-4-dehydro-beta-L-rhamnose <=> dTDP-L-rhamnose. dTDP-L-rhamnose + NADP+ <=> dTDP-4-dehydro-beta-L-rhamnose + NADPH + H+ (R02777, EC 1.1.1.133). Catalysed by dTDP-4-dehydrorhamnose reductase: rfbD (BMA10247_1849).

Lipoic acid biosynthesis, plants and bacteria, octanoyl-ACP => dihydrolipoyl-E2/H (module M00881, complete in this genome):
Step 1: Octanoyl-[acp] <=> [Lipoyl-carrier protein E2]-N6-octanoyl-L-lysine. Octanoyl-[acp] + Lipoyl-carrier protein E2 <=> [Lipoyl-carrier protein E2]-N6-octanoyl-L-lysine + Acyl-carrier protein (R12427, EC 2.3.1.181). Catalysed by lipoyl(octanoyl) transferase: lipB (BMA10247_3187).
Step 2: [Lipoyl-carrier protein E2]-N6-octanoyl-L-lysine <=> Enzyme N6-(dihydrolipoyl)lysine. [Lipoyl-carrier protein E2]-N6-octanoyl-L-lysine + [Fe-S] cluster scaffold protein carrying a [4Fe-4S]2+ cluster + 2 S-Adenosyl-L-methionine + 2 Reduced [2Fe-2S] ferredoxin + 8 H+ <=> Enzyme N6-(dihydrolipoyl)lysine + [Fe-S] cluster scaffold protein + 2 Hydrogen sulfide + 4 Fe2+ + 2 L-Methionine + 2 5'-Deoxyadenosine + 2 Oxidized [2Fe-2S] ferredoxin (R12423, EC 2.8.1.8). Catalysed by lipoyl synthase: lipA (BMA10247_3186).
Step 3: From the substrate of step 1: Octanoyl-[acp] <=> [Glycine cleavage system H]-N6-octanoyl-L-lysine. Octanoyl-[acp] + Glycine cleavage system H <=> [Glycine cleavage system H]-N6-octanoyl-L-lysine + Acyl-carrier protein (R12428, EC 2.3.1.181). Catalysed by lipoyl(octanoyl) transferase: lipB.
Step 4: [Glycine cleavage system H]-N6-octanoyl-L-lysine <=> Dihydrolipoylprotein. [Glycine cleavage system H]-N6-octanoyl-L-lysine + [Fe-S] cluster scaffold protein carrying a [4Fe-4S]2+ cluster + 2 S-Adenosyl-L-methionine + 2 Reduced [2Fe-2S] ferredoxin + 8 H+ <=> Dihydrolipoylprotein + [Fe-S] cluster scaffold protein + 2 Hydrogen sulfide + 4 Fe2+ + 2 L-Methionine + 2 5'-Deoxyadenosine + 2 Oxidized [2Fe-2S] ferredoxin (R12424, EC 2.8.1.8). Catalysed by lipoyl synthase: lipA.

Hydroxyproline degradation, trans-4-hydroxy-L-proline => 2-oxoglutarate (module M00948, complete in this genome):
Step 1: Hydroxyproline <=> cis-4-Hydroxy-D-proline (R03296, EC 5.1.1.8). Catalysed by 4-hydroxyproline epimerase: BMA10247_A0881.
Step 2: cis-4-Hydroxy-D-proline <=> 1-Pyrroline-4-hydroxy-2-carboxylate. cis-4-Hydroxy-D-proline + Acceptor <=> 1-Pyrroline-4-hydroxy-2-carboxylate + Reduced acceptor (R11428, EC 1.5.99.-). Catalysed by D-hydroxyproline dehydrogenase subunit beta: BMA10247_A0882; D-hydroxyproline dehydrogenase subunit alpha: BMA10247_A0884; D-hydroxyproline dehydrogenase subunit gamma: BMA10247_A0883.
Step 3: 1-Pyrroline-4-hydroxy-2-carboxylate <=> 2,5-Dioxopentanoate. 1-Pyrroline-4-hydroxy-2-carboxylate + H2O <=> 2,5-Dioxopentanoate + Ammonia (R02280, EC 3.5.4.22). Catalysed by 1-pyrroline-4-hydroxy-2-carboxylate deaminase: BMA10247_A0879.
Step 4: 2,5-Dioxopentanoate <=> 2-Oxoglutarate. 2,5-Dioxopentanoate + NADP+ + H2O <=> 2-Oxoglutarate + NADPH + H+ (R00264, EC 1.2.1.26, 1.2.1.3). Catalysed by aldehyde dehydrogenase (NAD+): aldA (BMA10247_1063), BMA10247_1591, BMA10247_A0980, BMA10247_A1631; 2,5-dioxopentanoate dehydrogenase: BMA10247_A0042, BMA10247_A0877.

Guanine ribonucleotide degradation, GMP => Urate (module M00959, complete in this genome):
Step 1: GMP <=> Guanosine. GMP + H2O <=> Guanosine + Orthophosphate (R01227, EC 3.1.3.5). Catalysed by 5'/3'-nucleotidase: surE.
Step 2: Guanosine <=> Guanine. Guanosine + Orthophosphate <=> Guanine + alpha-D-Ribose 1-phosphate (R02147, EC 2.4.2.1). Catalysed by purine-nucleoside/S-methyl-5'-thioadenosine phosphorylase / adenosine deaminase: BMA10247_1083.
Step 3: Guanine <=> Xanthine. Guanine + H2O <=> Xanthine + Ammonia (R01676, EC 3.5.4.3). Catalysed by guanine deaminase: guaD (BMA10247_0166).
Step 4: Xanthine <=> Urate. Reaction R02103 (xdhA, BMA10247_1904), as in step 7 of module M00958.

GDP-DDmanHep biosynthesis, sedoheptulose-7P => GDP-DDmanHep (module M01028, complete in this genome):
Step 1: Sedoheptulose 7-phosphate <=> D-glycero-alpha-D-manno-Heptose 7-phosphate (R09769, EC 5.3.1.28). Catalysed by D-sedoheptulose 7-phosphate isomerase: gmhA, diaA.
Step 2: D-glycero-alpha-D-manno-Heptose 7-phosphate <=> D-glycero-alpha-D-manno-Heptose 1,7-bisphosphate. D-glycero-alpha-D-manno-Heptose 7-phosphate + ATP <=> D-glycero-alpha-D-manno-Heptose 1,7-bisphosphate + ADP (R09770, EC 2.7.1.168). Catalysed by D-glycero-alpha-D-manno-heptose-7-phosphate kinase: hddA (BMA10247_2174).
Step 3: D-glycero-alpha-D-manno-Heptose 1,7-bisphosphate <=> D-glycero-alpha-D-manno-Heptose 1-phosphate. D-glycero-alpha-D-manno-Heptose 1,7-bisphosphate + H2O <=> D-glycero-alpha-D-manno-Heptose 1-phosphate + Orthophosphate (R09771, EC 3.1.3.83). Catalysed by D-glycero-D-manno-heptose 1,7-bisphosphate phosphatase: wcbN, BMA10247_2429.
Step 4: D-glycero-alpha-D-manno-Heptose 1-phosphate <=> GDP-D-glycero-alpha-D-manno-heptose. D-glycero-alpha-D-manno-Heptose 1-phosphate + GTP <=> GDP-D-glycero-alpha-D-manno-heptose + Diphosphate (R09772, EC 2.7.7.71). Catalysed by D-glycero-alpha-D-manno-heptose 1-phosphate guanylyltransferase: wcbM (BMA10247_2172).

UDP-MurNAc biosynthesis, anhMurNAc => UDP-MurNAc (module M00996, complete in this genome):
Step 1: 1,6-Anhydro-N-acetyl-beta-muramate <=> N-Acetylmuramic acid 6-phosphate. ATP + 1,6-Anhydro-N-acetyl-beta-muramate + H2O <=> ADP + N-Acetylmuramic acid 6-phosphate (R12755, EC 2.7.1.170). Catalysed by anhydro-N-acetylmuramic acid kinase: BMA10247_2525.
Step 2: N-Acetylmuramic acid 6-phosphate <=> N-Acetylmuramate. N-Acetylmuramic acid 6-phosphate + H2O <=> N-Acetylmuramate + Orthophosphate (R11785, EC 3.1.3.105). Catalysed by N-acetyl-D-muramate 6-phosphate phosphatase: gph-1 (BMA10247_0190).
Step 3: N-Acetylmuramate <=> N-Acetylmuramic acid alpha-1-phosphate. N-Acetylmuramate + ATP <=> N-Acetylmuramic acid alpha-1-phosphate + ADP (R11024, EC 2.7.1.221). Catalysed by N-acetylmuramate 1-kinase: BMA10247_2420.
Step 4: N-Acetylmuramic acid alpha-1-phosphate <=> UDP-N-acetylmuramate. N-Acetylmuramic acid alpha-1-phosphate + UTP <=> UDP-N-acetylmuramate + Diphosphate (R11025, EC 2.7.7.99). Catalysed by N-acetyl-alpha-D-muramate 1-phosphate uridylyltransferase: BMA10247_2419.

Serine biosynthesis, glycerate-3P => serine (module M00020, complete in this genome):
Step 1: 3-Phospho-D-glycerate <=> 3-Phosphonooxypyruvate. 3-Phospho-D-glycerate + NAD+ <=> 3-Phosphonooxypyruvate + NADH + H+ (R01513, EC 1.1.1.95). Catalysed by D-3-phosphoglycerate dehydrogenase / 2-oxoglutarate reductase: BMA10247_2346.
Step 2: 3-Phosphonooxypyruvate <=> O-Phospho-L-serine. O-Phospho-L-serine + 2-Oxoglutarate <=> 3-Phosphonooxypyruvate + L-Glutamate (R04173, EC 2.6.1.52). Catalysed by phosphoserine aminotransferase: serC-1 (BMA10247_0197), serC-2 (BMA10247_1401).
Step 3: O-Phospho-L-serine <=> L-Serine. O-Phospho-L-serine + H2O <=> L-Serine + Orthophosphate (R00582, EC 3.1.3.3). Catalysed by phosphoserine phosphatase: serB (BMA10247_1073).

Phenylalanine biosynthesis, chorismate => phenylpyruvate => phenylalanine (module M00024, complete in this genome):
Step 1: Chorismate <=> Prephenate (R01715, EC 5.4.99.5). Catalysed by chorismate mutase: BMA10247_0141; chorismate mutase / prephenate dehydratase: pheA (BMA10247_0198).
Step 2: Prephenate <=> Phenylpyruvate. Prephenate <=> Phenylpyruvate + H2O + CO2 (R01373, EC 4.2.1.51, 4.2.1.91). Catalysed by cyclohexadienyl dehydratase: pheC (BMA10247_3021); chorismate mutase / prephenate dehydratase: pheA.
Step 3: Phenylpyruvate <=> L-Phenylalanine. L-Phenylalanine + 2-Oxoglutarate <=> Phenylpyruvate + L-Glutamate (R00694, EC 2.6.1.57, 2.6.1.9). Catalysed by histidinol-phosphate aminotransferase: hisC-1, hisC-2; aromatic-amino-acid transaminase: tyrB-2, tyrB-1.

Proline biosynthesis, glutamate => proline (module M00015, complete in this genome):
Step 1: L-Glutamate <=> L-Glutamyl 5-phosphate. ATP + L-Glutamate <=> ADP + L-Glutamyl 5-phosphate (R00239, EC 2.7.2.11). Catalysed by glutamate 5-kinase: proB (BMA10247_3261).
Step 2: L-Glutamyl 5-phosphate <=> L-Glutamate 5-semialdehyde. L-Glutamate 5-semialdehyde + Orthophosphate + NADP+ <=> L-Glutamyl 5-phosphate + NADPH + H+ (R03313, EC 1.2.1.41). Catalysed by glutamate-5-semialdehyde dehydrogenase: proA (BMA10247_2637).
Step 3: L-Glutamate 5-semialdehyde <=> (S)-1-Pyrroline-5-carboxylate. L-Glutamate 5-semialdehyde <=> (S)-1-Pyrroline-5-carboxylate + H2O (R03314). Non-enzymatic.
Step 4: (S)-1-Pyrroline-5-carboxylate <=> L-Proline. L-Proline + NADP+ <=> (S)-1-Pyrroline-5-carboxylate + NADPH + H+ (R01251, EC 1.5.1.2). Catalysed by pyrroline-5-carboxylate reductase: proC (BMA10247_2597).

Acylglycerol degradation (module M00098, complete in this genome):
Step 1: Triacylglycerol <=> 1,2-Diacyl-sn-glycerol. Triacylglycerol + H2O <=> 1,2-Diacyl-sn-glycerol + Fatty acid (R02250, EC 3.1.1.3). Catalysed by triacylglycerol lipase: lip (BMA10247_A2371).
Step 2: 1,2-Diacyl-sn-glycerol <=> 1-Acylglycerol. 1,2-Diacyl-sn-glycerol + H2O <=> 1-Acylglycerol + Fatty acid (R02687, EC 3.1.1.3). Catalysed by triacylglycerol lipase: lip.
Step 3: 1-Acylglycerol <=> Glycerol. 1-Acylglycerol + H2O <=> Glycerol + Fatty acid (R01351, EC 3.1.1.23). Catalysed by acylglycerol lipase: BMA10247_0214.

UDP-Glc biosynthesis, Glc => UDP-Glc (module M00549, complete in this genome):
Step 1: alpha-D-Glucose <=> alpha-D-Glucose 6-phosphate. Reaction R01786 (BMA10247_2002), as in step 1 of module M00001.
Step 2: alpha-D-Glucose 6-phosphate <=> D-Glucose 1-phosphate. D-Glucose 1-phosphate <=> alpha-D-Glucose 6-phosphate (R00959, EC 5.4.2.2). Catalysed by phosphomannomutase / phosphoglucomutase: BMA10247_2064.
Step 3: D-Glucose 1-phosphate <=> UDP-glucose. UTP + D-Glucose 1-phosphate <=> Diphosphate + UDP-glucose (R00289, EC 2.7.7.9). Catalysed by UTP--glucose-1-phosphate uridylyltransferase: galU-1 (BMA10247_0740), galU-2 (BMA10247_A0549).

Betaine biosynthesis, choline => betaine (module M00555, complete in this genome):
Step 1: Choline <=> Betaine aldehyde. Choline + Acceptor <=> Betaine aldehyde + Reduced acceptor (R01025, EC 1.1.99.1). Catalysed by choline dehydrogenase: betA (BMA10247_A1428).
Step 2: Betaine aldehyde <=> Betaine. Betaine aldehyde + NAD+ + H2O <=> Betaine + NADH + 2 H+ (R02565, EC 1.2.1.8). Catalysed by betaine-aldehyde dehydrogenase: betB (BMA10247_A1427). Alternatively: Betaine aldehyde + NADP+ + H2O <=> Betaine + NADPH + 2 H+ (R02566, EC 1.2.1.8). Catalysed by betaine-aldehyde dehydrogenase: betB.

Assimilatory nitrate reduction, nitrate => ammonia (module M00531, complete in this genome):
Step 1: Nitrate <=> Nitrite. Nitrite + Acceptor + H2O <=> Nitrate + Reduced acceptor (R00798, EC 1.7.99.-). Catalysed by nitrate reductase / nitrite oxidoreductase, alpha subunit: narG (BMA10247_1514); nitrate reductase / nitrite oxidoreductase, beta subunit: narH (BMA10247_1515); assimilatory nitrate reductase catalytic subunit: BMA10247_2917; nitrate reductase gamma subunit: narI (BMA10247_1517).
Step 2: Nitrite <=> Ammonia. Ammonia + 3 NAD+ + 2 H2O <=> Nitrite + 3 NADH + 3 H+ (R00787, EC 1.7.1.15, 1.7.1.4). Catalysed by nitrite reductase (NADH) large subunit: nirB-2 (BMA10247_A1249); nitrite reductase (NADH) small subunit: nirD-2 (BMA10247_A1248); nitrite reductase [NAD(P)H] small subunit: nirD-1 (BMA10247_2918); nitrite reductase [NAD(P)H] large subunit: nirB-1 (BMA10247_2919). Alternatively: Ammonia + 3 NADP+ + 2 H2O <=> Nitrite + 3 NADPH + 3 H+ (R00789, EC 1.7.1.4). Catalysed by nitrite reductase [NAD(P)H] small subunit: nirD-1; nitrite reductase [NAD(P)H] large subunit: nirB-1.

Phosphatidylcholine (PC) biosynthesis, PE => PC (module M00091, complete in this genome):
Step 1: Phosphatidylethanolamine <=> Phosphatidyl-N-methylethanolamine. S-Adenosyl-L-methionine + Phosphatidylethanolamine <=> S-Adenosyl-L-homocysteine + Phosphatidyl-N-methylethanolamine (R02056, EC 2.1.1.17). Catalysed by phosphatidylethanolamine/phosphatidyl-N-methylethanolamine N-methyltransferase: pmtA (BMA10247_0186).
Step 2: Phosphatidyl-N-methylethanolamine <=> Phosphatidyl-N-dimethylethanolamine. S-Adenosyl-L-methionine + Phosphatidyl-N-methylethanolamine <=> S-Adenosyl-L-homocysteine + Phosphatidyl-N-dimethylethanolamine (R03424, EC 2.1.1.71). Catalysed by phosphatidylethanolamine/phosphatidyl-N-methylethanolamine N-methyltransferase: pmtA.
Step 3: Phosphatidyl-N-dimethylethanolamine <=> Phosphatidylcholine. S-Adenosyl-L-methionine + Phosphatidyl-N-dimethylethanolamine <=> S-Adenosyl-L-homocysteine + Phosphatidylcholine (R01320, EC 2.1.1.71). Catalysed by phosphatidylethanolamine/phosphatidyl-N-methylethanolamine N-methyltransferase: pmtA.

Phosphatidylethanolamine (PE) biosynthesis, PA => PS => PE (module M00093, complete in this genome):
Step 1: Phosphatidate <=> CDP-diacylglycerol. CTP + Phosphatidate <=> Diphosphate + CDP-diacylglycerol (R01799, EC 2.7.7.41). Catalysed by phosphatidate cytidylyltransferase: cdsA (BMA10247_1323).
Step 2: CDP-diacylglycerol <=> Phosphatidylserine. CDP-diacylglycerol + L-Serine <=> CMP + Phosphatidylserine (R01800, EC 2.7.8.8). Catalysed by CDP-diacylglycerol---serine O-phosphatidyltransferase: pssA (BMA10247_0400).
Step 3: Phosphatidylserine <=> Phosphatidylethanolamine. Phosphatidylserine <=> Phosphatidylethanolamine + CO2 (R02055, EC 4.1.1.65). Catalysed by phosphatidylserine decarboxylase: psd (BMA10247_0399), BMA10247_A2283.

Arginine biosynthesis, ornithine => arginine (module M00844, complete in this genome):
Step 1: Carbamoyl phosphate + L-Ornithine <=> L-Citrulline. Carbamoyl phosphate + L-Ornithine <=> Orthophosphate + L-Citrulline (R01398, EC 2.1.3.3). Catalysed by ornithine carbamoyltransferase: argF (BMA10247_0124), arcB (BMA10247_0914).
Step 2: L-Citrulline + L-Aspartate <=> N-(L-Arginino)succinate. ATP + L-Citrulline + L-Aspartate <=> AMP + Diphosphate + N-(L-Arginino)succinate (R01954, EC 6.3.4.5). Catalysed by argininosuccinate synthase: argG (BMA10247_2224).
Step 3: N-(L-Arginino)succinate <=> L-Arginine + Fumarate. N-(L-Arginino)succinate <=> Fumarate + L-Arginine (R01086, EC 4.3.2.1). Catalysed by argininosuccinate lyase: BMA10247_1396, argH (BMA10247_1608).

GDP-Man biosynthesis, Fru-6P => GDP-Man (module M01000, complete in this genome):
Step 1: D-Fructose 6-phosphate <=> D-Mannose 6-phosphate. D-Mannose 6-phosphate <=> D-Fructose 6-phosphate (R00772, EC 5.3.1.8). Catalysed by mannose-1-phosphate guanylyltransferase / mannose-6-phosphate isomerase: BMA10247_2188, BMA10247_2499.
Step 2: D-Mannose 6-phosphate <=> D-Mannose 1-phosphate (R01818, EC 5.4.2.8). Catalysed by phosphomannomutase / phosphoglucomutase: BMA10247_2064.
Step 3: D-Mannose 1-phosphate <=> GDP-mannose. GTP + D-Mannose 1-phosphate <=> Diphosphate + GDP-mannose (R00885, EC 2.7.7.13). Catalysed by mannose-1-phosphate guanylyltransferase / mannose-6-phosphate isomerase: BMA10247_2188, BMA10247_2499.

GDP-D-Rha biosynthesis, GDP-Man => GDP-D-Rha (module M01018, complete in this genome):
Step 1: GDP-mannose <=> GDP-4-dehydro-6-deoxy-D-mannose. GDP-mannose <=> GDP-4-dehydro-6-deoxy-D-mannose + H2O (R00888, EC 4.2.1.47). Catalysed by GDPmannose 4,6-dehydratase: BMA10247_2175, gmd (BMA10247_A0540).
Step 2: GDP-4-dehydro-6-deoxy-D-mannose <=> GDP-6-deoxy-D-mannose. GDP-6-deoxy-D-mannose + NAD+ <=> GDP-4-dehydro-6-deoxy-D-mannose + NADH + H+ (R03397, EC 1.1.1.281). Catalysed by GDP-4-dehydro-6-deoxy-D-mannose reductase: BMA10247_2175. Alternatively: GDP-6-deoxy-D-mannose + NADP+ <=> GDP-4-dehydro-6-deoxy-D-mannose + NADPH + H+ (R03399, EC 1.1.1.281). Catalysed by GDP-4-dehydro-6-deoxy-D-mannose reductase: BMA10247_2175.

Glutathione biosynthesis, glutamate => glutathione (module M00118, complete in this genome):
Step 1: L-Glutamate <=> gamma-L-Glutamyl-L-cysteine. ATP + L-Glutamate + L-Cysteine <=> ADP + Orthophosphate + gamma-L-Glutamyl-L-cysteine (R00894, EC 6.3.2.2). Catalysed by glutamate---cysteine ligase: gshA_2 (BMA10247_2302), gshA_2 (BMA10247_2325), gshA_1 (BMA10247_2830); glutamate---cysteine ligase / carboxylate-amine ligase: BMA10247_2975.
Step 2: gamma-L-Glutamyl-L-cysteine <=> Glutathione. ATP + gamma-L-Glutamyl-L-cysteine + Glycine <=> ADP + Orthophosphate + Glutathione (R00497, EC 6.3.2.3). Catalysed by glutathione synthase: gshB (BMA10247_2831).

Anthranilate degradation, anthranilate => catechol (module M00637, complete in this genome):
Step 1: Anthranilate <=> Catechol. Anthranilate + Oxygen + NADH + H+ <=> Catechol + Ammonia + CO2 + NAD+ (R00823, EC 1.14.12.1). Catalysed by anthranilate 1,2-dioxygenase large subunit: BMA10247_A0234; anthranilate 1,2-dioxygenase small subunit: BMA10247_A0235; anthranilate 1,2-dioxygenase ferredoxin component: BMA10247_A0236; anthranilate 1,2-dioxygenase ferredoxin reductase component: BMA10247_A0237. Alternatively: Anthranilate + Oxygen + NADPH + H+ <=> Catechol + Ammonia + CO2 + NADP+ (R00825, EC 1.14.12.1). Catalysed by anthranilate 1,2-dioxygenase large subunit: BMA10247_A0234; anthranilate 1,2-dioxygenase small subunit: BMA10247_A0235; anthranilate 1,2-dioxygenase ferredoxin component: BMA10247_A0236; anthranilate 1,2-dioxygenase ferredoxin reductase component: BMA10247_A0237.

Phosphate acetyltransferase-acetate kinase pathway, acetyl-CoA => acetate (module M00579, complete in this genome):
Step 1: Acetyl-CoA <=> Acetyl phosphate. Acetyl-CoA + Orthophosphate <=> CoA + Acetyl phosphate (R00230, EC 2.3.1.8). Catalysed by phosphate acetyltransferase: BMA10247_A0145.
Step 2: Acetyl phosphate <=> Acetate. ATP + Acetate <=> ADP + Acetyl phosphate (R00315, EC 2.7.2.1). Catalysed by acetate kinase: ackA (BMA10247_A0144).

Proline degradation, proline => glutamate (module M00970, complete in this genome):
Step 1: L-Proline <=> (S)-1-Pyrroline-5-carboxylate. L-Proline + Quinone <=> (S)-1-Pyrroline-5-carboxylate + Hydroquinone (R01253, EC 1.5.5.2). Catalysed by RHH-type transcriptional regulator, proline utilization regulon repressor / proline dehydrogenase / delta 1-pyrroline-5-carboxylate dehydrogenase: putA (BMA10247_3026).
Step 2: (S)-1-Pyrroline-5-carboxylate <=> L-Glutamate 5-semialdehyde. L-Glutamate 5-semialdehyde <=> (S)-1-Pyrroline-5-carboxylate + H2O (R03314). Non-enzymatic.
Step 3: L-Glutamate 5-semialdehyde <=> L-Glutamate. L-Glutamate 5-semialdehyde + NADP+ + H2O <=> L-Glutamate + NADPH + H+ (R13148, EC 1.2.1.88). Catalysed by RHH-type transcriptional regulator, proline utilization regulon repressor / proline dehydrogenase / delta 1-pyrroline-5-carboxylate dehydrogenase: putA.

Cobalamin biosynthesis, anaerobic, uroporphyrinogen III => sirohydrochlorin => cobyrinate a,c-diamide (module M00924, partly present):
Step 1: Uroporphyrinogen III <=> Precorrin 2. 2 S-Adenosyl-L-methionine + Uroporphyrinogen III <=> 2 S-Adenosyl-L-homocysteine + Precorrin 2 (R03194, EC 2.1.1.107). Catalysed by uroporphyrin-III C-methyltransferase: cobA-1 (BMA10247_1657), cobA-2 (BMA10247_A1254); uroporphyrinogen III methyltransferase / synthase: BMA10247_1596.
Step 2: Precorrin 2 <=> Sirohydrochlorin. Reaction R03947. No gene is listed for this step.
Step 3: Sirohydrochlorin <=> Cobalt-sirohydrochlorin. Sirohydrochlorin + Cobalt ion <=> Cobalt-sirohydrochlorin + 2 H+ (R05807, EC 4.99.1.3). Catalysed by sirohydrochlorin cobaltochelatase: BMA10247_1656.
Step 4: Cobalt-sirohydrochlorin <=> Cobalt-factor III. Cobalt-sirohydrochlorin + S-Adenosyl-L-methionine <=> Cobalt-factor III + S-Adenosyl-L-homocysteine (R05808, EC 2.1.1.151). Catalysed by precorrin-2/cobalt-factor-2 C20-methyltransferase: cobI (BMA10247_0894).
Step 5: Cobalt-factor III <=> Cobalt-precorrin 4. S-Adenosyl-L-methionine + Cobalt-factor III + Reduced acceptor <=> S-Adenosyl-L-homocysteine + Cobalt-precorrin 4 + Acceptor (R11580, EC 2.1.1.272). Catalysed by cobalt-precorrin 5A hydrolase / cobalt-factor III methyltransferase / precorrin-3B C17-methyltransferase: cbiG_cobJ (BMA10247_0893).
Step 6: Cobalt-precorrin 4 <=> Cobalt-precorrin 5A. Cobalt-precorrin 4 + S-Adenosyl-L-methionine <=> Cobalt-precorrin 5A + S-Adenosyl-L-homocysteine (R05810, EC 2.1.1.271). Catalysed by precorrin-4/cobalt-precorrin-4 C11-methyltransferase: cobM (BMA10247_0901).
Step 7: Cobalt-precorrin 5A <=> Cobalt-precorrin 5B. Cobalt-precorrin 5A + H2O <=> Cobalt-precorrin 5B + Acetaldehyde (R07772, EC 3.7.1.12). Catalysed by cobalt-precorrin 5A hydrolase / cobalt-factor III methyltransferase / precorrin-3B C17-methyltransferase: cbiG_cobJ.
